# D-Amino acid metabolism - Clostridium beijerinckii NCIMB 14988
KEGG pathway cbei00470
Organism: Clostridium beijerinckii NCIMB 14988 (Prokaryotes > Bacteria > Clostridia > Clostridium)
Derived from the reference map by orthology, which does not show that the pathway is active here.
Class: Metabolism > Metabolism of other amino acids

[Reactions]
D-Ornithine <=> 5-Amino-2-oxopentanoic acid. D-Ornithine + 2-Oxo acid <=> 5-Amino-2-oxopentanoic acid + D-Amino acid (R02459, EC 2.6.1.21). Catalysed by D-alanine transaminase: LF65_02713.
D-Arginine <=> 5-Guanidino-2-oxopentanoate. D-Arginine + 2-Oxo acid <=> 5-Guanidino-2-oxopentanoate + D-Amino acid (R02924, EC 2.6.1.21). Catalysed by D-alanine transaminase: LF65_02713.
L-Alanine <=> D-Alanine (R00401, EC 5.1.1.1). Catalysed by alanine racemase: LF65_04624, LF65_02717.
D-Alanine <=> Pyruvate. D-Alanine + 2-Oxoglutarate <=> Pyruvate + D-Glutamate (R01148, EC 2.6.1.21). Catalysed by D-alanine transaminase: LF65_02713.
D-Alanine => D-Alanyl-D-alanine. ATP + 2 D-Alanine <=> ADP + Orthophosphate + D-Alanyl-D-alanine (R01150, EC 6.3.2.4). Catalysed by D-alanine-D-alanine ligase: LF65_00652.
D-Alanine <=> Pyruvate. D-Amino acid + Pyruvate <=> 2-Oxo acid + D-Alanine (R01344, EC 2.6.1.21). Catalysed by D-alanine transaminase: LF65_02713.
D-Alanine => O-D-Alanyl-poly(ribitol phosphate). ATP + D-Alanine + Poly(ribitol phosphate) <=> AMP + Diphosphate + O-D-Alanyl-poly(ribitol phosphate) (R02718, EC 6.1.1.13). Catalysed by D-alanine--poly(phosphoribitol) ligase subunit 1: LF65_04855; D-alanine--poly(phosphoribitol) ligase subunit 2: LF65_04853.
L-Aspartate <=> D-Aspartate (R00491, EC 5.1.1.13). Catalysed by aspartate racemase: LF65_01577.
D-Glutamate => UDP-N-acetylmuramoyl-L-alanyl-D-glutamate. ATP + UDP-N-acetylmuramoyl-L-alanine + D-Glutamate <=> ADP + Orthophosphate + UDP-N-acetylmuramoyl-L-alanyl-D-glutamate (R02783, EC 6.3.2.9). Catalysed by UDP-N-acetylmuramoylalanine--D-glutamate ligase: murD (LF65_00137).
L-Glutamate <=> D-Glutamate (R00260, EC 5.1.1.3). Catalysed by glutamate racemase: LF65_04056, LF65_00032.
D-Phenylalanine <=> Phenylpyruvate. D-Phenylalanine + 2-Oxoglutarate <=> Phenylpyruvate + D-Glutamate (R01582, EC 2.6.1.21). Catalysed by D-alanine transaminase: LF65_02713.
LL-2,6-Diaminoheptanedioate <=> meso-2,6-Diaminoheptanedioate (R02735, EC 5.1.1.7). Catalysed by diaminopimelate epimerase: LF65_01816.
meso-2,6-Diaminoheptanedioate => L-Lysine. meso-2,6-Diaminoheptanedioate <=> L-Lysine + CO2 (R00451, EC 4.1.1.20). Catalysed by diaminopimelate decarboxylase: LF65_05337.
D-Lysine => 6-Amino-2-oxohexanoate. D-Lysine + 2-Oxo acid <=> 6-Amino-2-oxohexanoate + D-Amino acid (R02851, EC 2.6.1.21). Catalysed by D-alanine transaminase: LF65_02713.

[Compounds on the reference map, across all species]
Pyruvate; L-Glutamate; 2-Oxoglutarate; Oxaloacetate; Glycine; L-Alanine; L-Lysine; L-Aspartate; L-Arginine; L-Glutamine; L-Serine; L-Methionine; L-Ornithine; L-Phenylalanine; Acetaldehyde; L-Cysteine; D-Alanine; Putrescine; L-Histidine; L-Proline; Phenylpyruvate; L-Threonine; D-Glutamate; D-Aspartate; 5-Aminopentanoate; 2,5-Dioxopentanoate; D-Ornithine; N-Acetyl-L-glutamate; LL-2,6-Diaminoheptanedioate; meso-2,6-Diaminoheptanedioate; UDP-N-acetylmuramoyl-L-alanyl-D-glutamate; D-Lysine; D-Serine; D-Proline; D-Arginine; D-Cysteine; D-Glutamine; D-Threonine; D-Methionine; D-Alanyl-D-alanine; 5-Amino-2-oxopentanoic acid; Hydroxyproline; 4-Methylthio-2-oxobutanoic acid; Bacitracin; Cadaverine; D-Lombricine; 5-Oxo-D-proline; D-Phenylalanine; N-Phospho-D-lombricine; 6-Amino-2-oxohexanoate; 2-Amino-4-oxopentanoic acid; cis-4-Hydroxy-D-proline; 1-Pyrroline-2-carboxylate; 5-Guanidino-2-oxopentanoate; 5-D-Glutamyl-D-glutamyl-peptide; (2R,4S)-2,4-Diaminopentanoate; O-D-Alanyl-poly(ribitol phosphate); 1-Pyrroline-4-hydroxy-2-carboxylate; D-Alanyl-alanyl-poly(glycerolphosphate); (2R,5S)-2,5-Diaminohexanoate; N-Acetyl-D-phenylalanine; 2-Amino-5-oxohexanoate; Linatine; 2-Oxo-4-hydroxy-5-aminovalerate; Pyrrole-2-carboxylate; D-Histidine; Staphylopine; (2S)-2-Amino-4-{[(1R)-1-carboxy-2-(1H-imidazol-4-yl)ethyl]amino}butanoate; N-Acetyl-D-glutamate

[Related pathways]
Glycolysis / Gluconeogenesis; Citrate cycle (TCA cycle); Alanine, aspartate and glutamate metabolism; Glycine, serine and threonine metabolism; Cysteine and methionine metabolism; Lysine biosynthesis; Lysine degradation; Arginine and proline metabolism; Histidine metabolism; Phenylalanine metabolism; Peptidoglycan biosynthesis; Pyruvate metabolism
